A KEGG organism pathway
Organism: Campylobacter coli 76339 (Prokaryotes > Bacteria > Campylobacterota > Campylobacter)
Genes are placed on KEGG's reference pathway by orthology. The organism may not use every step.

## Reactions
  1-Acyl-sn-glycerol 3-phosphate => Phosphatidate. Phosphatidate + CoA <=> 1-Acyl-sn-glycerol 3-phosphate + Acyl-CoA (R02241, EC 2.3.1.51). Catalysed by 1-acyl-sn-glycerol-3-phosphate acyltransferase: BN865_15680c.
  Acyl phosphate + sn-Glycerol 3-phosphate => 1-Acyl-sn-glycerol 3-phosphate. Acyl phosphate + sn-Glycerol 3-phosphate <=> 1-Acyl-sn-glycerol 3-phosphate + Orthophosphate (R12241, EC 2.3.1.275). Catalysed by acyl phosphate:glycerol-3-phosphate acyltransferase: BN865_00680.
  1,2-Diacyl-sn-glycerol => Phosphatidate. ATP + 1,2-Diacyl-sn-glycerol <=> ADP + Phosphatidate (R02240, EC 2.7.1.107). Catalysed by diacylglycerol kinase (ATP): BN865_01680c.
  Glycerol <=> D-Glyceraldehyde. Glycerol + NADP+ <=> D-Glyceraldehyde + NADPH + H+ (R01041, EC 1.1.1.2). Catalysed by alcohol dehydrogenase (NADP+): BN865_06000.
  Acyl-[acyl-carrier protein] => Acyl phosphate. Acyl-[acyl-carrier protein] + Orthophosphate <=> Acyl phosphate + Acyl-carrier protein (R12240, EC 2.3.1.274). Catalysed by phosphate acyltransferase: BN865_00950.

The pathway described above: Glycerolipid metabolism - Campylobacter coli 76339
KEGG pathway ccol00561
Class: Metabolism > Lipid metabolism
